Rectum.out.p_ctg.gfa.seq.fa.len.circular.fa.137 (ParkinsonLab/ChickenGIT_modeling): Calvin-Benson-Bassham cycle
Organism: an organism or community that the file does not name
9 reactions and 5 genes.

1. D-fructose-1,6-bisphosphate D-glyceraldehyde-3-phosphate-lyase (glycerone-phosphate-forming), EC 4.1.2.13, 4.1.2.7
   D-fructose-1,6-bisphosphate <-> Glycerone-phosphate + Glyceraldehyde3-phosphate  (cytosol)
   Genes: Rectum_out_p_ctg_gfa_seq_fa_len_circular_569247_568321

2. D-glyceraldehyde-3-phosphate aldose-ketose-isomerase, EC 5.3.1.1
   Glyceraldehyde3-phosphate <-> Glycerone-phosphate  (cytosol)
   Genes: Rectum_out_p_ctg_gfa_seq_fa_len_circular_356537_355830

3. Sedoheptulose 1,7-bisphosphate D-glyceraldehyde-3-phosphate-lyase, EC 4.1.2.13, 4.1.2.7
   Sedoheptulose 1,7-bisphosphate <-> Glycerone-phosphate + D-Erythrose4-phosphate  (cytosol)
   Genes: Rectum_out_p_ctg_gfa_seq_fa_len_circular_569247_568321

4. D-Fructose 1-phosphate D-glyceraldehyde-3-phosphate-lyase, EC 4.1.2.13, 4.1.2.7
   D-fructose-1-phosphate <-> Glycerone-phosphate + D-Glyceraldehyde  (cytosol)
   Genes: Rectum_out_p_ctg_gfa_seq_fa_len_circular_569247_568321

5. beta-D-fructose-1,6-bisphosphate D-glyceraldehyde-3-phosphate-lyase (glycerone-phosphate-forming), EC 4.1.2.13, 4.1.2.7
   1,6-di-O-phosphonato-beta-D-fructofuranose <-> Glycerone-phosphate + Glyceraldehyde3-phosphate  (cytosol)
   Genes: Rectum_out_p_ctg_gfa_seq_fa_len_circular_569247_568321

6. ATP:3-phospho-D-glycerate 1-phosphotransferase, EC 2.7.2.3
   ATP + 3-Phosphoglycerate <-> ADP + 1,3-Bisphospho-D-glycerate  (cytosol)
   Genes: Rectum_out_p_ctg_gfa_seq_fa_len_circular_357810_356629

7. D-Glyceraldehyde-3-phosphate:NADP+ oxidoreductase(phosphorylating), EC 1.2.1.13
   H+ + NADPH + 1,3-Bisphospho-D-glycerate -> Phosphate + NADP + Glyceraldehyde3-phosphate  (cytosol)
   Genes: Rectum_out_p_ctg_gfa_seq_fa_len_circular_84186_83188

8. D-Ribulose-5-phosphate 3-epimerase, EC 5.1.3.1
   D-Ribulose5-phosphate <-> D-Xylulose5-phosphate  (cytosol)
   Genes: Rectum_out_p_ctg_gfa_seq_fa_len_circular_538066_537425

9. Ribulose Phosphate 3 Epimerase, EC 5.1.3.1
   L-ribulose-5-phosphate <-> L-Xylulose 5-phosphate  (cytosol)
   Genes: Rectum_out_p_ctg_gfa_seq_fa_len_circular_538066_537425

Genes: Rectum_out_p_ctg_gfa_seq_fa_len_circular_356537_355830, Rectum_out_p_ctg_gfa_seq_fa_len_circular_84186_83188, Rectum_out_p_ctg_gfa_seq_fa_len_circular_569247_568321, Rectum_out_p_ctg_gfa_seq_fa_len_circular_357810_356629, Rectum_out_p_ctg_gfa_seq_fa_len_circular_538066_537425